Gut microbiome atlas model msp_0999: Propanoate metabolism
Organism: Collinsella stercoris (metagenomic species pangenome msp_0999)
6 reactions.
The model file names no subsystems; reactions are grouped by the subsystem or pathway that their identifiers have in BiGG, VMH, KEGG or MetaCyc, so a group may be only a fragment of its pathway.

1. 2-Hydroxybutyrate:NAD+ oxidoreductase, EC 1.1.1.27
   NADH + H+ + 2-Oxobutyrate => NAD + 2-Hydroxybutyrate  (cytosol)

2. Glycerone-phosphate phospho-lyase, EC 4.2.3.3
   Glycerone-phosphate => Phosphate + H+ + 2-Oxopropanal  (cytosol)

3. Propane-1,2-diol:NAD+ oxidoreductase, EC 1.1.1.77
   NADH + H+ + L-Lactaldehyde => NAD + 1,2-Propanediol  (cytosol)

4. Acetyl-CoA:formate C-acetyltransferase, EC 2.3.1.54
   CoA + 2-Oxobutyrate => Formate + Propionyl-CoA  (cytosol)

5. acetyl-CoA:phosphate acetyltransferase, EC 2.3.1.8
   Phosphate + H+ + Propionyl-CoA <=> CoA + Propionyl phosphate  (cytosol)

6. ATP:acetate phosphotransferase, EC 2.7.2.1, 2.7.2.15
   ADP + Propionyl phosphate => ATP + H+ + Propionate  (cytosol)